AGORA2 Campylobacter coli H56: Lipopolysaccharide biosynthesis
Organism: Campylobacter coli H56
30 reactions and 20 genes.

1. 3-deoxy-D-manno-octulosonic-acid 8-phosphate synthease, reversible, EC 2.5.1.55
   D-Arabinose 5-phosphate + H2O + Phosphoenolpyruvate <=> 3-Deoxy-D-manno-octulosonate 8-phosphate + phosphate  (cytosol)
   Genes: CCO96_RS07640
   MetaNetX MNXR3176

2. 3-deoxy-manno-octulosonate-8-phosphatase, EC 3.1.3.45
   H2O + 3-Deoxy-D-manno-octulosonate 8-phosphate => 3-Deoxy-D-manno-2-octulosonate + phosphate  (cytosol)
   Genes: CCO96_RS06155 or FOC43_RS04305
   MetaNetX MNXR3175

3. 3-deoxy-manno-octulosonate cytidylyltransferase, EC 2.7.7.38
   CTP + 3-Deoxy-D-manno-2-octulosonate => CMP-3-deoxy-D-manno-octulosonate + Diphosphate  (cytosol)
   Genes: (WP_002780354.1 or CCO96_RS01250) or (CCO96_RS06315 or WP_002806265.1)
   MetaNetX MNXR69298

4. 3-deoxy-D-manno-octulosonic acid transferase, EC 2.4.99.13
   CMP-3-deoxy-D-manno-octulosonate + KDO-lipid IV(A) <=> CMP + H+ + KDO(2)-lipid IV(A)  (cytosol)
   MetaNetX MNXR3620

5. Endotoxin Synthesis (lauroyl transferase), EC 2.3.1.-
   Dodecanoyl-ACP (n-C12:0ACP) + KDO(2)-lipid IV(A) => acyl carrier protein + KDO(2)-lipid IV(A) with laurate  (cytosol)
   Genes: CCO96_RS07010
   MetaNetX MNXR37169

6. Endotoxin Synthesis (myristoyl transferase), EC 2.3.1.-
   KDO(2)-lipid IV(A) with laurate + Myristoyl-ACP (n-C14:0ACP) => acyl carrier protein + KDO(2)-lipid (A)  (cytosol)
   MetaNetX MNXR26675

7. heptosyltransferase I (LPS core synthesis), EC 2.4.1.-
   ADP-L-glycero-D-manno-heptose + KDO(2)-lipid (A) => ADP + H+ + heptosyl-kdo2-lipidA  (cytosol)
   Genes: WP_002786299.1 or CCO96_RS07005
   MetaNetX MNXR2941

8. heptosyltransferase II (LPS core synthesis), EC 2.4.1.-
   ADP-L-glycero-D-manno-heptose + heptosyl-kdo2-lipidA => ADP + H+ + heptosyl-heptosyl-kdo2-lipidA  (cytosol)
   Genes: CCO96_RS07085
   MetaNetX MNXR2942

9. LPS heptose kinase I (LPS core synthesis), EC 2.7.1.166
   ATP + heptosyl-heptosyl-kdo2-lipidA => ADP + H+ + phospho-heptosyl-heptosyl-kdo2-lipidA  (cytosol)
   MetaNetX MNXR69227

10. heptosyltransferase III (LPS core synthesis), EC 2.4.1.-
   ADP-L-glycero-D-manno-heptose + phospho-heptosyl-heptosyl-kdo2-lipidA => ADP + H+ + heptosyl-phospho-heptosyl-heptosyl-kdo2-lipidA  (cytosol)
   MetaNetX MNXR83108

11. LPS heptose kinase II (LPS core synthesis), EC 2.7.1.167
   ATP + heptosyl-phospho-heptosyl-heptosyl-kdo2-lipidA => ADP + H+ + phospho-heptosyl-phospho-heptosyl-heptosyl-kdo2-lipidA  (cytosol)
   MetaNetX MNXR69228

12. 3-deoxy-D-manno-octulosonic acid transferase III (LPS core biosynthesis), EC 2.4.99.12
   CMP-3-deoxy-D-manno-octulosonate + phospho-heptosyl-phospho-heptosyl-heptosyl-kdo2-lipidA => CMP + H+ + kdo-phospho-heptosyl-phospho-heptosyl-heptosyl-kdo2-lipidA  (cytosol)
   MetaNetX MNXR69478

13. rhamnosyltransferase I (LPS core biosynthesis), EC 2.4.1.-
   dTDP-L-rhamnose + kdo-phospho-heptosyl-phospho-heptosyl-heptosyl-kdo2-lipidA => dTDP + H+ + inner core oligosaccharide lipid A (E coli)  (cytosol)
   MetaNetX MNXR94267

14. glucosyltransferase I (LPS core synthesis), EC 2.4.1.-
   inner core oligosaccharide lipid A (E coli) + UDPglucose => glucosyl-inner core oligosaccharide lipid A + H+ + UDP  (cytosol)
   MetaNetX MNXR94192

15. galactosyltransferase I (LPS core synthesis), EC 2.4.1.-
   glucosyl-inner core oligosaccharide lipid A + UDPglucose => galactosyl-glucosyl-inner core oligosaccharide lipid A + H+ + UDP  (cytosol)
   MetaNetX MNXR69104

16. glucosyltransferase II (LPS core synthesis), EC 2.4.1.-
   galactosyl-glucosyl-inner core oligosaccharide lipid A + UDPglucose => glucosyl-galactosyl-glucosyl-inner core oligosaccharide lipid A + H+ + UDP  (cytosol)
   MetaNetX MNXR69158

17. glucosyltransferase III (LPS core synthesis), EC 2.4.1.-
   glucosyl-galactosyl-glucosyl-inner core oligosaccharide lipid A + UDPglucose => glucosyl-glucosyl-galactosyl-glucosyl-inner core oligosaccharide lipid A + H+ + UDP  (cytosol)
   MetaNetX MNXR69159

18. heptosyltransferase IV (LPS core synthesis), EC 2.4.1.56
   ADP-L-glycero-D-manno-heptose + glucosyl-glucosyl-galactosyl-glucosyl-inner core oligosaccharide lipid A => ADP + core oligosaccharide lipid A + H+  (cytosol)
   MetaNetX MNXR83109

19. 3-deoxy-D-manno-octulosonic acid transferase, EC 2.4.99.12
   CMP-3-deoxy-D-manno-octulosonate + 2,3,23-Tetrakis(beta-hydroxymyristoyl)-D-glucosaminyl-1,6-beta-D-glucosamine 1,4-bisphosphate => CMP + H+ + KDO-lipid IV(A)  (cytosol)
   MetaNetX MNXR3619

20. sedoheptulose 7-phosphate isomerase (reversible), EC 5.3.1.-
   Sedoheptulose 7-phosphate <=> D-Glycero-D-manno-heptose 7-phosphate  (cytosol)
   MetaNetX MNXR19002

21. D-glycero-D-manno-heptose 7-phosphate kinase, EC 2.7.1.167, 2.7.7.70
   ATP + D-Glycero-D-manno-heptose 7-phosphate => ADP + D-Glycero-D-manno-heptose 1,7-bisphosphate + H+  (cytosol)
   MetaNetX MNXR58824

22. D-glycero-D-manno-heptose 1,7-bisphosphate phosphatase, EC 3.1.3.82, 3.1.3.83
   D-Glycero-D-manno-heptose 1,7-bisphosphate + H2O => D-Glycero-D-manno-heptose 1-phosphate + phosphate  (cytosol)
   Genes: CCO96_RS07105
   MetaNetX MNXR2786

23. D-glycero-D-manno-hepose 1-phosphate adenyltransferase, EC 2.7.1.167, 2.7.7.70
   ATP + D-Glycero-D-manno-heptose 1-phosphate + H+ => ADP-D-glycero-D-manno-heptose + Diphosphate  (cytosol)
   MetaNetX MNXR74523

24. ADP-D-glycero-D-manno-heptose epimerase, EC 5.1.3.20
   ADP-D-glycero-D-manno-heptose => ADP-L-glycero-D-manno-heptose  (cytosol)
   Genes: CCO96_RS07100
   MetaNetX MNXR74422

25. dTDP-4-dehydrorhamnose reductase, reversible, EC 1.1.1.133
   dTDP-4-dehydro-6-deoxy-L-mannose(2-) + H+ + NADPH <=> dTDP-L-rhamnose + NADP+  (cytosol)
   MetaNetX MNXR69950

26. UDP-3-O-acetylglucosamine deacetylase, EC 3.5.1.108
   H2O + UDP-3-O-(3-hydroxytetradecanoyl)-N-acetylglucosamine => Acetate + UDP-3-O-(3-hydroxytetradecanoyl)-D-glucosamine  (cytosol)
   Genes: lpxC or CCO96_RS04600
   MetaNetX MNXR56025

27. UDP-3-O-(3-hydroxymyristoyl)glucosamine acyltransferase, EC 2.3.1.191
   (R)-3-Hydroxytetradecanoyl-[acyl-carrier protein] + UDP-3-O-(3-hydroxytetradecanoyl)-D-glucosamine => acyl carrier protein + H+ + UDP-2,3-bis(3-hydroxytetradecanoyl)glucosamine  (cytosol)
   Genes: CCO96_RS02125
   MetaNetX MNXR38093

28. Lipid A disaccaride synthase, EC 2.4.1.182
   2,3-Bis(3-hydroxytetradecanoyl)-beta-D-glucosaminyl 1-phosphate + UDP-2,3-bis(3-hydroxytetradecanoyl)glucosamine => H+ + Lipid A Disaccharide + UDP  (cytosol)
   Genes: WP_002778080.1 or CCO96_RS08125
   MetaNetX MNXR55674

29. Tetraacyldisaccharide 4kinase, EC 2.7.1.130
   ATP + Lipid A Disaccharide => ADP + H+ + 2,3,23-Tetrakis(beta-hydroxymyristoyl)-D-glucosaminyl-1,6-beta-D-glucosamine 1,4-bisphosphate  (cytosol)
   Genes: CCO96_RS01260 or FOC43_RS03620
   MetaNetX MNXR5010

30. UDP-sugar hydrolase, EC 3.6.1.45
   H2O + UDP-2,3-bis(3-hydroxytetradecanoyl)glucosamine => 2 H+ + 2,3-Bis(3-hydroxytetradecanoyl)-beta-D-glucosaminyl 1-phosphate + UMP  (cytosol)
   MetaNetX MNXR5314

Genes: CCO96_RS07100, CCO96_RS07010, CCO96_RS07105, WP_002786299.1, CCO96_RS07005, CCO96_RS07085, WP_002780354.1, CCO96_RS01250, CCO96_RS06315, WP_002806265.1, CCO96_RS06155, FOC43_RS04305, CCO96_RS07640, WP_002778080.1, CCO96_RS08125, CCO96_RS01260, FOC43_RS03620, CCO96_RS02125, lpxC, CCO96_RS04600